One subsystem of BC (cumbof/muODE), a genome-scale metabolic model of an organism or community that the file does not name: 20 reactions and 13 genes.

1. (S)-malate:NAD+ oxidoreductase, EC 1.1.1.37
   NAD + L-Malate <-> H+ + NADH + Oxaloacetate  (cytosol)
   Genes: CP022412_2_1224

2. L-Aspartate:2-oxoglutarate aminotransferase, EC 2.6.1.1, 2.6.1.57, 2.6.1.27
   2-Oxoglutarate + L-Aspartate <-> L-Glutamate + Oxaloacetate  (cytosol)
   Genes: CP022412_2_170 or CP022412_2_2498

3. L-Phenylalanine:2-oxoglutarate aminotransferase, EC 2.6.1.1, 2.6.1.57, 2.6.1.27
   2-Oxoglutarate + L-Phenylalanine <-> L-Glutamate + Phenylpyruvate  (cytosol)
   Genes: CP022412_2_170 or CP022412_2_2498

4. L-Tyrosine:2-oxoglutarate aminotransferase, EC 2.6.1.1, 2.6.1.57, 2.6.1.27
   2-Oxoglutarate + L-Tyrosine <-> L-Glutamate + p-hydroxyphenylpyruvate  (cytosol)
   Genes: CP022412_2_170 or CP022412_2_2498

5. L-Cysteine:2-oxoglutarate aminotransferase, EC 2.6.1.1, 2.6.1.57, 2.6.1.27
   2-Oxoglutarate + L-Cysteine <-> L-Glutamate + Mercaptopyruvate  (cytosol)
   Genes: CP022412_2_170 or CP022412_2_2498

6. L-Cysteate:2-oxoglutarate aminotransferase, EC 2.6.1.1, 2.6.1.57, 2.6.1.27
   2-Oxoglutarate + L-Cysteate <-> L-Glutamate + 3-Sulfopyruvate  (cytosol)
   Genes: CP022412_2_170 or CP022412_2_2498

7. 3-Sulfino-L-alanine:2-oxoglutarate aminotransferase, EC 2.6.1.1, 2.6.1.57, 2.6.1.27
   2-Oxoglutarate + 3-Sulfinoalanine <-> L-Glutamate + 3-Sulfinopyruvate  (cytosol)
   Genes: CP022412_2_170 or CP022412_2_2498

8. L-erythro-4-Hydroxyglutamate:2-oxoglutarate aminotransferase, EC 2.6.1.1, 2.6.1.57, 2.6.1.27
   2-Oxoglutarate + (2S,4R)-2-amino-4-hydroxypentanedioate <-> L-Glutamate + (2R)-2-hydroxy-4-oxopentanedioate  (cytosol)
   Genes: CP022412_2_170 or CP022412_2_2498

9. (S)-malate hydro-lyase (fumarate-forming), EC 4.2.1.2
   L-Malate <-> H2O + Fumarate  (cytosol)
   Genes: CP022412_2_377 or CP022412_2_77

10. fumarate reductase, EC 1.3.5.1
   Fumarate + Menaquinol 8 -> Succinate + Menaquinone 8  (cytosol)
   Genes: CP022412_2_705

11. Succinate:CoA ligase (ADP-forming), EC 6.2.1.5
   ATP + CoA + Succinate <-> ADP + Phosphate + Succinyl-CoA  (cytosol)
   Genes: CP022412_2_2616 and CP022412_2_2617

12. fumarate reductase complex (i.e. FRD, involved in anaerobic respiration, repressed in aerobic respiration), EC 1.3.5.1
   Succinate + Ubiquinone-8 -> Fumarate + Ubiquinol-8  (cytosol)
   Genes: CP022412_2_705

13. fumarate reductase, EC 1.3.5.1
   Fumarate + 2-Demethylmenaquinol 8 -> Succinate + 2-Demethylmenaquinone 8  (cytosol)
   Genes: CP022412_2_705

14. Succinic dehydrogenase, EC 1.3.5.1
   Succinate + Ubiquinone-6 -> Fumarate + Ubiquinol-6  (cytosol)
   Genes: CP022412_2_705

15. fumarate reductase, EC 1.3.5.1
   Fumarate + Menaquinol6 -> Succinate + Menaquinone6  (cytosol)
   Genes: CP022412_2_705

16. succinate dehydrogenase (menaquinol 7:0 proton), EC 1.3.5.1
   Fumarate [cytosol] + mql7 [extracellular space] <-> Succinate [cytosol] + Menaquinone 7 [extracellular space]
   Genes: CP022412_2_705

17. succinate dehydrogenase (methylmenaquinol 7: 0proton), EC 1.3.5.1
   Fumarate [cytosol] + methymenaquinol 7 [extracellular space] -> Succinate [cytosol] + methylmenaquinone 7 [extracellular space]
   Genes: CP022412_2_705

18. Itaconate:CoA ligase (ADP-forming), EC 6.2.1.5
   H+ + ATP + CoA + Itaconate <-> ADP + Phosphate + Itaconyl-CoA  (cytosol)
   Genes: CP022412_2_2616 and CP022412_2_2617

19. 3-(3,5-Diiodo-4-hydroxyphenyl)lactate:NAD+ oxidoreductase, EC 1.1.1.37
   NAD + 3-(3,5-Diiodo-4-hydroxyphenyl)lactate <-> H+ + NADH + 3,5-Diiodo-4-hydroxyphenylpyruvate  (cytosol)
   Genes: CP022412_2_1224

20. 2-Oxoglutarate dehydrogenase complex, EC 1.8.1.4
   NAD + 2-Oxoglutarate + CoA -> CO2 + NADH + Succinyl-CoA  (cytosol)
   Genes: CP022412_2_2002 or CP022412_2_2004 or CP022412_2_3138 or CP022412_2_376 or CP022412_2_707

Genes: CP022412_2_1224, CP022412_2_170, CP022412_2_2498, CP022412_2_2616, CP022412_2_2617, CP022412_2_377, CP022412_2_77, CP022412_2_2002, CP022412_2_2004, CP022412_2_3138, CP022412_2_376, CP022412_2_707, CP022412_2_705

Subsystem: TCA cycle VIII (Chlamydia)